Organism: Homo sapiens
Category: Metabolite Pathway / Metabolic

## Description
A triglyceride (TG, triacylglycerol, TAG, or triacylglyceride) is an ester derived from glycerol and three fatty acids. Triglycerides are the main constituents of body fat in humans and other animals, as well as vegetable fat. They are also present in the blood to enable the bidirectional transference of adipose fat and blood glucose from the liver, and are a major component of human skin oils. (Wikipedia) De novo biosynthesis of triglycerides is also known as the phosphatidic acid pathway, and it is mainly associated with the liver and adipose tissue. All membrane-localized enzymes are coloured dark green in the image. First, dihydroxyacetone phosphate (or glycerone phosphate) from glycolysis is used by the cytosolic enzyme glycerol-3-phosphate dehydrogenase [NAD(+)] to synthesize sn-glycerol 3-phosphate. Second, the mitochondrial outer membrane enzyme glycerol-3-phosphate acyltransferase esterifies an acyl-group to the sn-1 position of sn-glycerol 3-phosphate to form 1-acyl-sn-glycerol 3-phosphate (lysophosphatidic acid or LPA). The next three steps are localized to the endoplasmic reticulum membrane. The enzyme 1-acyl-sn-glycerol-3-phosphate acyltransferase converts LPA into phosphatidic acid (1,2-diacyl-sn-glycerol 3-phosphate) by esterifying an acyl-group to the sn-2 position of the glycerol backbone. Next, magnesium-dependent phosphatidate phosphatase catalyzes the conversion of phosphatidic acid into diacylglycerol. Last, the enzyme diacylglycerol O-acyltransferase synthesizes triacylglycerol from diacylglycerol and a fatty acyl-CoA.

## Steps
1. NADH + Dihydroxyacetone phosphate + Hydrogen Ion => NAD + Glycerol 3-phosphate; catalyst: Glycerol-3-phosphate dehydrogenase [NAD(+)], cytoplasmic (GPD1)
2. Octanoyl-CoA + Glycerol 3-phosphate => Coenzyme A + LPA(8:0/0:0); catalyst: Glycerol-3-phosphate acyltransferase 1, mitochondrial (GPAM)
3. LPA(8:0/0:0) + Anteisoheneicosanoyl-CoA => Coenzyme A + PA(8:0/a-21:0); catalyst: 1-acyl-sn-glycerol-3-phosphate acyltransferase alpha (AGPAT1)
4. Water + PA(8:0/a-21:0) => DG(8:0/a-21:0/0:0) + Phosphate; catalyst: Phosphatidate phosphatase LPIN1 (LPIN1)
5. Stearoyl-CoA + DG(8:0/a-21:0/0:0) => Coenzyme A + TG(8:0/a-21:0/18:0); catalyst: Diacylglycerol O-acyltransferase 1 (DGAT1)

## Linked pathways
Glycolysis via Dihydroxyacetone phosphate

## Proteins
Glycerol-3-phosphate acyltransferase 1, mitochondrial (GPAM, Q9HCL2); Glycerol-3-phosphate dehydrogenase [NAD(+)], cytoplasmic (GPD1, P21695); 1-acyl-sn-glycerol-3-phosphate acyltransferase alpha (AGPAT1, Q99943); Diacylglycerol O-acyltransferase 1 (DGAT1, O75907); Phosphatidate phosphatase LPIN1 (LPIN1, Q14693)

## Metabolites
Anteisoheneicosanoyl-CoA; Coenzyme A; DG(8:0/a-21:0/0:0); Dihydroxyacetone phosphate; Glycerol 3-phosphate; Hydrogen Ion; LPA(8:0/0:0); NAD; NADH; Octanoyl-CoA; PA(8:0/a-21:0); Phosphate; Stearoyl-CoA; TG(8:0/a-21:0/18:0); Water

## References
PMID 18238778, PMID 21873652, PMID 16214399, PMID 8944226, PMID 24549054, PMID 7772607, PMID 14702039, PMID 17974005

Pathway: De Novo Triacylglycerol Biosynthesis TG(8:0/a-21:0/18:0) (SMP0037466, PW038369)